Reactions with no subsystem in an organism or community that the file does not name
Subsystem of iJL208 with inactive CHTNDAe (jclachance/iJL208), a genome-scale metabolic model of an organism or community that the file does not name. It holds 12 reactions and 4 genes.

- GTP + H+ + D-Mannose 1-phosphate -> GDP-D-mannose + Phosphate in the cytosol. Mannose-1-phosphate guanylyltransferase (GDP) (EC 2.7.7.22), encoded by Mfl278.
- 0.501149 L-Alanyl-tRNA(Ala) + 0.10969 L-Arginyl-tRNA(Arg) + 0.237151 L-Asparaginyl-tRNA(Asn) + 0.215942 L-Aspartyl-tRNA(Asp) + 0.264309 ATP + 0.100758 CTP + 0.0225456 L-Cysteinyl-tRNA(Cys) + 0.0181164 dATP + 0.00726675 dCTP + 0.00638056 dGTP + 0.018655 dTTP + 0.286069 L-Glutamyl-tRNA(Glu) + 0.524201 Glycyl-tRNA(Gly) + 0.116568 GTP + 0.0462917 L-Histidyl-tRNA(His) + 0.349182 L-Isoleucyl-tRNA(Ile) + 0.33252 L-Leucyl-tRNA(Leu) + 0.373455 L-Lysine-tRNA (Lys) + 0.0884883 L-Methionyl-tRNA (Met) + 0.11983 L-Phenylalanyl-tRNA(Phe) + 0.137718 L-Prolyl-tRNA(Pro) + 0.303266 L-Seryl-tRNA(Ser) + 0.266496 L-Threonyl-tRNA(Thr) + 0.0167442 L-Tryptophanyl-tRNA(Trp) + 0.0821225 L-Tyrosyl-tRNA(Tyr) + 0.211314 UTP + 0.331687 L-Valyl-tRNA(Val) -> 0.692949 Diphosphate + 0.501149 tRNA(Ala) + 0.10969 tRNA(Arg) + 0.237151 tRNA(Asn) + 0.215942 tRNA(Asp) + 0.0225456 tRNA(Cys) + 0.286069 tRNA (Glu) + 0.524201 tRNA(Gly) + 0.0462917 tRNA(His) + 0.349182 tRNA(Ile) + 0.33252 tRNA(Leu) + 0.373455 tRNA(Lys) + 0.0884883 tRNA(Met) + 0.11983 tRNA(Phe) + 0.137718 tRNA(Pro) + 0.303266 tRNA(Ser) + 0.266496 tRNA(Thr) + 0.0167442 tRNA(Trp) + 0.0821225 tRNA(Tyr) + 0.331687 tRNA(Val) in the cytosol. Biomass objective function, no gene assigned. Closed in the default model.
- 0.00856101 Capsular polysaccharide Mesoplasma florum [extracellular space] + 0.00641475 Adenosine [cytosol] + 0.503254 L-Alanyl-tRNA(Ala) [cytosol] + 0.00429167 S-Adenosyl-L-methionine [cytosol] + 0.105606 L-Arginyl-tRNA(Arg) [cytosol] + 0.233625 L-Asparaginyl-tRNA(Asn) [cytosol] + 0.218232 L-Aspartyl-tRNA(Asp) [cytosol] + 17.4205 ATP [cytosol] + 0.022683 Calcium [cytosol] + 0.0256421 Chloride [cytosol] + 0.0154258 Co2+ [cytosol] + 0.100758 CTP [cytosol] + 0.0217613 L-Cysteinyl-tRNA(Cys) [cytosol] + 0.00704839 Cytidine [cytosol] + 0.0181164 dATP [cytosol] + 0.00726675 dCTP [cytosol] + 0.00638056 dGTP [cytosol] + 0.018655 dTTP [cytosol] + 0.111052 L-Glutaminyl-tRNA(Gln) [cytosol] + 0.28481 L-Glutamyl-tRNA(Glu) [cytosol] + 0.537309 Glycyl-tRNA(Gly) [cytosol] + 0.116568 GTP [cytosol] + 17.4205 H2O [cytosol] + 0.0452287 L-Histidyl-tRNA(His) [cytosol] + 0.350437 L-Isoleucyl-tRNA(Ile) [cytosol] + 0.0232514 potassium [cytosol] + 0.333449 L-Leucyl-tRNA(Leu) [cytosol] + 0.372061 L-Lysine-tRNA (Lys) [cytosol] + 0.0880795 L-Methionyl-tRNA (Met) [cytosol] + 0.0374035 magnesium [cytosol] + 0.00376415 5,10-Methylenetetrahydrofolate [cytosol] + 0.0165476 Mn2+ [cytosol] + 0.00568403 Molybdate [cytosol] + 0.0395433 Sodium [cytosol] + 0.01 NAD+ [cytosol] + 0.01 NADH [cytosol] + 0.01 NADP+ [cytosol] + 0.01 NADPH [cytosol] + 0.0503974 Ammonium [cytosol] + 0.0154888 Nickel [cytosol] + 0.115802 Phosphatidylcholine [cytosol] + 0.106888 Phosphatidylglycerophosphate [cytosol] + 0.120214 L-Phenylalanyl-tRNA(Phe) [cytosol] + 0.136685 L-Prolyl-tRNA(Pro) [cytosol] + 0.0190123 Putrescine [cytosol] + 0.0534628 Sulfur [cytosol] + 0.309832 L-Seryl-tRNA(Ser) [cytosol] + 0.0115619 Spermidine [cytosol] + 0.266609 L-Threonyl-tRNA(Thr) [cytosol] + 0.0177555 L-Tryptophanyl-tRNA(Trp) [cytosol] + 0.0814622 L-Tyrosyl-tRNA(Tyr) [cytosol] + 0.211314 UTP [cytosol] + 0.330417 L-Valyl-tRNA(Val) [cytosol] + 0.0138986 Zinc [cytosol] <-> 17.4205 ADP [cytosol] + 0.111052 L-Glutamyl-tRNA(Gln) [cytosol] + 17.4205 H+ [cytosol] + 17.4205 Phosphate [cytosol] + 0.0504187 Diphosphate [cytosol] + 0.503254 tRNA(Ala) [cytosol] + 0.105606 tRNA(Arg) [cytosol] + 0.233625 tRNA(Asn) [cytosol] + 0.218232 tRNA(Asp) [cytosol] + 0.0217613 tRNA(Cys) [cytosol] + 0.28481 tRNA (Glu) [cytosol] + 0.537309 tRNA(Gly) [cytosol] + 0.0452287 tRNA(His) [cytosol] + 0.350437 tRNA(Ile) [cytosol] + 0.333449 tRNA(Leu) [cytosol] + 0.372061 tRNA(Lys) [cytosol] + 0.0880795 tRNA(Met) [cytosol] + 0.120214 tRNA(Phe) [cytosol] + 0.136685 tRNA(Pro) [cytosol] + 0.309832 tRNA(Ser) [cytosol] + 0.266609 tRNA(Thr) [cytosol] + 0.0177555 tRNA(Trp) [cytosol] + 0.0814622 tRNA(Tyr) [cytosol] + 0.330417 tRNA(Val) [cytosol]. Biomass objective function, no gene assigned.
- 0.501149 L-Alanyl-tRNA(Ala) + 0.10969 L-Arginyl-tRNA(Arg) + 0.237151 L-Asparaginyl-tRNA(Asn) + 0.215942 L-Aspartyl-tRNA(Asp) + 5.26431 ATP + 0.022683 Calcium + 0.0256421 Chloride + 0.0154258 Co2+ + 0.100758 CTP + 0.0225456 L-Cysteinyl-tRNA(Cys) + 0.0181164 dATP + 0.00726675 dCTP + 0.00638056 dGTP + 0.018655 dTTP + 0.286069 L-Glutamyl-tRNA(Glu) + 0.524201 Glycyl-tRNA(Gly) + 0.116568 GTP + 5 H2O + 0.0462917 L-Histidyl-tRNA(His) + 0.349182 L-Isoleucyl-tRNA(Ile) + 0.0232514 potassium + 0.33252 L-Leucyl-tRNA(Leu) + 0.373455 L-Lysine-tRNA (Lys) + 0.0884883 L-Methionyl-tRNA (Met) + 0.0374035 magnesium + 0.0165476 Mn2+ + 0.00568403 Molybdate + 0.0395433 Sodium + 0.01 NAD+ + 0.01 NADH + 0.01 NADP+ + 0.01 NADPH + 0.0503974 Ammonium + 0.0154888 Nickel + 0.11983 L-Phenylalanyl-tRNA(Phe) + 0.137718 L-Prolyl-tRNA(Pro) + 0.303266 L-Seryl-tRNA(Ser) + 0.266496 L-Threonyl-tRNA(Thr) + 0.0167442 L-Tryptophanyl-tRNA(Trp) + 0.0821225 L-Tyrosyl-tRNA(Tyr) + 0.211314 UTP + 0.331687 L-Valyl-tRNA(Val) + 0.0138986 Zinc -> 5 ADP + 5 H+ + 5 Phosphate + 0.0504187 Diphosphate + 0.501149 tRNA(Ala) + 0.10969 tRNA(Arg) + 0.237151 tRNA(Asn) + 0.215942 tRNA(Asp) + 0.0225456 tRNA(Cys) + 0.286069 tRNA (Glu) + 0.524201 tRNA(Gly) + 0.0462917 tRNA(His) + 0.349182 tRNA(Ile) + 0.33252 tRNA(Leu) + 0.373455 tRNA(Lys) + 0.0884883 tRNA(Met) + 0.11983 tRNA(Phe) + 0.137718 tRNA(Pro) + 0.303266 tRNA(Ser) + 0.266496 tRNA(Thr) + 0.0167442 tRNA(Trp) + 0.0821225 tRNA(Tyr) + 0.331687 tRNA(Val) in the cytosol. Biomass objective function, no gene assigned.
- 6-Phospho-D-gluconate + NADP+ <-> CO2 + NADPH + D-Ribulose 5-phosphate in the cytosol. Phosphogluconate dehydrogenase (EC 1.1.1.351, 1.1.1.44), no gene assigned.
- Glyceraldehyde 3-phosphate + Sedoheptulose 7-phosphate <-> D-Erythrose 4-phosphate + D-Fructose 6-phosphate in the cytosol. Transaldolase (EC 2.2.1.2), no gene assigned.
- D-Mannose 6-phosphate <-> D-Fructose 6-phosphate in the cytosol. Mannose-6-phosphate isomerase (EC 5.3.1.8), encoded by pgi [Mfl254].
- 2 H+ + 2 NADH + O2 <-> 2 H2O + 2 NAD+ in the cytosol. NADH oxidase H2O forming, encoded by nox [Mfl037].
- Maltose [extracellular space] + Phosphoenolpyruvate [cytosol] -> Maltose 6'-phosphate [cytosol] + Pyruvate [cytosol]. Maltose transport via PEP:Pyr PTS, no gene assigned.
- H2O + Maltose 6'-phosphate -> D-Glucose 6-phosphate + D-Glucose in the cytosol. Maltose 6 phosphate glucosidase (EC 3.2.1.122), encoded by Mfl499.
- D-Glucose 6-phosphate + NADP+ <-> 6-phospho-D-glucono-1,5-lactone + H+ + NADPH in the cytosol. Glucose 6-phosphate dehydrogenase (EC 1.1.1.363, 1.1.1.49), no gene assigned.
- Dihydroxyacetone phosphate -> Dihydroxyacetone in the cytosol. Dihydroxyacetone phosphate phosphatase (spontaneous), no gene assigned.

Genes: Mfl278, nox, Mfl499, pgi